One subsystem of 408139.4 (emmamglass/ProbioticsAndWomensHealth), a genome-scale metabolic model of Leptospira kmetyi: 25 reactions and 22 genes.
The model file names no subsystems; reactions are grouped by the subsystem or pathway that their identifiers have in BiGG, VMH, KEGG or MetaCyc, so a group may be only a fragment of its pathway.
Identifiers like pbq:C3V37_05100 are KEGG genes, often of other species, which seem to stand in for this genome's matching genes.

reaction | equation | compartment | EC | gene rule | PMID
Phosphatidylserine 1-acylhydrolase | ps_BS + H2O <-> 2-Acyl-sn-glycero-3-phosphoserine + Carboxylic acid + H+ | cytosol | 3.1.1.32 | pbq:C3V37_05100 | -
Phosphatidylethanolamine 1-acylhydrolase | Phosphatidylethanolamine + H2O <-> L-1-Lysophosphatidylethanolamine + Carboxylic acid + H+ | cytosol | 3.1.1.32 | pbq:C3V37_05100 | -
L-2-Lysophosphatidylethanolamine aldehydohydrolase | L-1-Lysophosphatidylethanolamine + H2O <-> Carboxylic acid + H+ + Glycerophosphoethanolamine | cytosol | 3.1.1.5 | dal:Dalk_2094 | -
1-Acyl-sn-glycero-3-phosphoethanolamine aldehydohydrolase | L-2-Lysophosphatidylethanolamine + H2O <-> Carboxylic acid + H+ + Glycerophosphoethanolamine | cytosol | 3.1.1.5 | dal:Dalk_2094 | -
2-Lysophosphatidylcholine Acylhydrolase | 2-Lysolecithin + H2O <-> Carboxylic acid + H+ + Glycerophosphocholine | cytosol | 3.1.1.5 | dal:Dalk_2094 | -
Sn-Glycero-3-Phosphocholine Glycerophosphohydrolase | Glycerophosphocholine + H2O -> Choline + H+ + Glycerol-3-phosphate | cytosol | 3.1.4.2, 3.1.4.46 | lkm:EFP84_13105 or lkm:EFP84_12450 or tmr:Tmar_1404 | -
RXN-6841 | FAD + Glycerol-3-phosphate <-> Glycerone-phosphate + FADH2 | cytosol | 1.1.5.3, 1.1.99.5 | lkm:EFP84_02340 or lkm:EFP84_01705 | -
1.1.1.8-RXN | NAD + Glycerol-3-phosphate <-> NADH + H+ + Glycerone-phosphate | cytosol | 1.1.1.8, 1.1.1.94 | lkm:EFP84_12635 or thig:FE785_09965 or schr:DWB92_06670 | -
Glycerol-3-Phosphate Dehydrogenase (Nad(P)+)-(Nadp) | NADP + Glycerol-3-phosphate <-> NADPH + H+ + Glycerone-phosphate | cytosol | 1.1.1.94 | lkm:EFP84_12635 or thig:FE785_09965 or schr:DWB92_06670 | -
CDPdiacylglycerol:sn-glycerol-3-phosphate 3-phosphatidyltransferase | Glycerol-3-phosphate + CDP-diacylglycerol <-> Phosphatidylglycerophosphate + CMP + H+ | cytosol | 2.7.8.5 | lkm:EFP84_00790 | -
Phosphatidylglycerophosphate phosphohydrolase | H2O + Phosphatidylglycerophosphate <-> Phosphate + Phosphatidylglycerol | cytosol | 3.1.3.27 | scu:SCE1572_52305 | -
Cdp-Diacylglycerol:Phosphatidylglycerol 3-Phosphatidyltransferase | CDP-diacylglycerol + Phosphatidylglycerol <-> Cardiolipin + CMP + H+ | cytosol | 2.7.8.- | lkm:EFP84_17265 | -
cardiolipin synthase | 2 Phosphatidylglycerol <-> Glycerol + Cardiolipin | cytosol | 2.7.8.- | kyr:CVV65_08320 | -
Phosphatidylcholine phosphatidohydrolase | H2O + Lecithin <-> H+ + Choline + 1,2-diacyl-sn-glycerol 3-phosphate | cytosol | 3.1.4.4 | fsi:Flexsi_0525 | -
CTP:phosphatidate cytidyltransferase | 1,2-diacyl-sn-glycerol 3-phosphate + CTP <-> CDP-diacylglycerol + PPi | cytosol | 2.7.7.41 | lkm:EFP84_17060 | -
CTP:1,2-diacyl-sn-glycerol 3-phosphotransferase | CTP + 1,2-Diacyl-sn-glycerol <-> H+ + CDP + 1,2-diacyl-sn-glycerol 3-phosphate | cytosol | 2.7.1.174 | bmx:BMS_2872 | -
Phosphatidylethanolamine phosphatidohydrolase | H2O + Phosphatidylethanolamine <-> H+ + Aminoethanol + 1,2-diacyl-sn-glycerol 3-phosphate | cytosol | 3.1.4.4 | fsi:Flexsi_0525 | -
Ethanolamine Ammonia-Lyase (Acetaldehyde-Forming) | Aminoethanol -> NH3 + Acetaldehyde | cytosol | 4.3.1.7 | lkm:EFP84_12945 or lkm:EFP84_12940 | -
2-Acyl-sn-glycero-3-phosphocholine acylhydrolase | H2O + 3-Lysolecithin <-> H+ + Glycerophosphocholine + Fatty acid | cytosol | 3.1.1.5 | dal:Dalk_2094 | -
Phosphatidylcholine 1-acylhydrolase | Lecithin + H2O <-> 3-Lysolecithin + Fatty acid + H+ | cytosol | 3.1.1.32 | pbq:C3V37_05100 | -
Glycerophosphodiester phosphodiesterase (Glycerophosphoethanolamine) | Glycerophosphoethanolamine + H2O -> Aminoethanol + H+ + Glycerol-3-phosphate | cytosol | 3.1.4.2, 3.1.4.46 | lkm:EFP84_13105 or lkm:EFP84_12450 or tmr:Tmar_1404 | -
Phsophatidyl-L-serine carboxy-lyase | H+ + ps_BS <-> CO2 + Phosphatidylethanolamine | cytosol | 4.1.1.65 | tth:TT_C0815 or lkm:EFP84_03570 | -
S-Adenosyl-L-methionine:phosphatidylethanolamine N-methyltransferase | S-Adenosyl-L-methionine + Phosphatidylethanolamine <-> Phosphatidyl-N-methylethanolamine + S-Adenosyl-homocysteine + H+ | cytosol | 2.1.1.17 | rpc:RPC_0331 | -
S-Adenosyl-L-Methionine:Phosphatidyl-N-Dimethylethanolamine N-Methyltransferase | Phosphatidyl-N-dimethylethanolamine + S-Adenosyl-L-methionine <-> S-Adenosyl-homocysteine + H+ + Lecithin | cytosol | 2.1.1.71 | rpc:RPC_0331 | -
Phosphatidyl-N-Methylethanolamine N-Methyltransferase | S-Adenosyl-L-methionine + Phosphatidyl-N-methylethanolamine <-> S-Adenosyl-homocysteine + H+ + Phosphatidyl-N-dimethylethanolamine | cytosol | 2.1.1.71 | rpc:RPC_0331 | -

Genes: pbq:C3V37_05100, lkm:EFP84_02340, lkm:EFP84_01705, lkm:EFP84_13105, lkm:EFP84_12450, tmr:Tmar_1404, lkm:EFP84_12945, lkm:EFP84_12940, lkm:EFP84_17060, lkm:EFP84_00790, lkm:EFP84_17265, lkm:EFP84_12635, thig:FE785_09965, schr:DWB92_06670, rpc:RPC_0331, scu:SCE1572_52305, dal:Dalk_2094, tth:TT_C0815, lkm:EFP84_03570, kyr:CVV65_08320, bmx:BMS_2872, fsi:Flexsi_0525

Subsystem: Glycerophospholipid metabolism